Glycine, serine, alanine, and threonine metabolism in Streptococcus pneumoniae GA43380
Subsystem of AGORA2 Streptococcus pneumoniae GA43380, a genome-scale metabolic model of Streptococcus pneumoniae GA43380, version 2.01. It holds 12 reactions and 10 genes.

1. aspartate kinase, irreversible
   L-aspartate + ATP → 4-Phospho-L-aspartate + ADP  (cytosol)
   Genes: 760819.3.406.peg

2. aspartate-semialdehyde dehydrogenase, EC 1.2.1.11
   L-Aspartate 4-semialdehyde + Nicotinamide adenine dinucleotide phosphate + hydrogenphosphate ⇌ 4-Phospho-L-aspartate + proton + Nicotinamide adenine dinucleotide phosphate - reduced  (cytosol)
   Genes: 760819.3.1155_2.peg

3. Choline sulfate sulfohydrolase, EC 3.1.6.6
   Choline sulfate + Water → Choline + proton + sulfate  (cytosol)
   Genes: SPAR78_RS11535

4. homoserine dehydrogenase (NADH), EC 1.1.1.3
   L-homoserine + Nicotinamide adenine dinucleotide ⇌ L-Aspartate 4-semialdehyde + proton + Nicotinamide adenine dinucleotide - reduced  (cytosol)
   Genes: 760819.3.1307.peg

5. homoserine dehydrogenase (NADPH), EC 1.1.1.3
   L-homoserine + Nicotinamide adenine dinucleotide phosphate ⇌ L-Aspartate 4-semialdehyde + proton + Nicotinamide adenine dinucleotide phosphate - reduced  (cytosol)
   Genes: 760819.3.1307.peg

6. homoserine kinase, EC 2.7.1.39
   ATP + L-homoserine → ADP + proton + O-phosphonato-L-homoserine(2-)  (cytosol)
   Genes: 760819.3.1306_6.peg

7. Threonine Synthase, EC 4.2.3.1
   Water + O-phosphonato-L-homoserine(2-) → hydrogenphosphate + L-threonine  (cytosol)
   Genes: 760819.3.1981.peg

8. L-Threonine Deaminase, EC 4.3.1.19
   L-threonine → 2-Oxobutanoate + Ammonium  (cytosol)
   Genes: 760819.3.439_1.peg

9. 3-Phospho-D-glycerateNAD+ 2-oxidoreductase, EC 1.1.1.95
   3-Phospho-D-glycerate + Nicotinamide adenine dinucleotide ⇌ 3-phosphonatooxypyruvate(3-) + proton + Nicotinamide adenine dinucleotide - reduced  (cytosol)

10. Phosphoserine Transaminase, EC 2.6.1.52
   3-phosphonatooxypyruvate(3-) + L-glutamate → 2-Oxoglutarate + O-Phospho-L-serine  (cytosol)

11. Phosphoserine Phosphatase (L-Serine), EC 3.1.3.3
   Water + O-Phospho-L-serine → hydrogenphosphate + L-serine  (cytosol)
   Genes: 760819.3.1040_4.peg or 760819.3.1041_4.peg

12. Glycine Hydroxymethyltransferase, Reversible, EC 2.1.2.1
   L-serine + 5,6,7,8-Tetrahydrofolate ⇌ Glycine + Water + 5,10-Methylenetetrahydrofolate  (cytosol)
   Genes: 760819.3.1146.peg